Nitrogen metabolism in Legionella pneumophila subsp. pneumophila str. Thunder Bay
Subsystem of 1199191.3 (emmamglass/PATHGENN), a genome-scale metabolic model of Legionella pneumophila subsp. pneumophila str. Thunder Bay. It holds 6 reactions and 10 genes.
The model file names no subsystems; reactions are grouped by the subsystem or pathway that their identifiers have in BiGG, VMH, KEGG or MetaCyc, so a group may be only a fragment of its pathway.
Gene identifiers with a prefix, such as cbol:CGC65_01890, appear to be sequence matches in KEGG and can belong to other species.

reaction | equation | compartment | EC | gene rule | PMID
reduced ferredoxin:dinitrogen oxidoreductase (ATP-hydrolysing) | N2 + 16 H2O + 16 ATP + 8 Reducedferredoxin <=> H2 + 16 ADP + 16 Phosphate + 2 NH3 + 6 H+ + 8 Oxidizedferredoxin | cytosol | 1.18.6.1 | cbol:CGC65_01890 or rva:Rvan_3556 | -
ethylnitronate:oxygen 2-oxidoreductase (nitrite-forming) | Ethylnitronate + FMNH2 + O2 + H+ <=> FMN + Nitrite + H2O + Acetaldehyde | cytosol | 1.13.12.16 | bao:BAMF_2926 or lph:LPV_1285 | -
ammonium-hydroxide:NADP+ oxidoreductase | 3 NADH + 4 H+ + Nitrite => NH4OH + H2O + 3 NAD | cytosol | 1.7.1.4 | aprs:BI364_15200 | -
ammonia:ferricytochrome-c oxidoreductase | 6 Cytochrome c3+ + 2 H2O + NH3 <=> 6 Cytochrome c2+ + 7 H+ + Nitrite | cytosol | 1.7.2.2 | prag:EKN56_20175 | -
Nitrile aminohydrolase | R-CN + 2 H2O <=> NH3 + Carboxylic acid | cytosol | 3.5.5.1, 3.5.5.2, 3.5.5.5 | dar:Daro_3329 | -
ATP:carbamate phosphotransferase | Carbamate + ATP <=> ADP + Carbamoylphosphate | cytosol | 2.7.2.2 | lpn:lpg2625 or haxi:HAALTHF_04080n or lpu:LPE509_01157 | -